AGORA 1.03 Stenotrophomonas maltophilia D457: Glyoxylate and dicarboxylate metabolism
Organism: Stenotrophomonas maltophilia D457
10 reactions and 16 genes.

- (R)-3-hydroxybutanoyl-CoA(4-) + NADP+ ⇌ Acetoacetyl-CoA + H+ + NADPH in the cytosol. (R)-3-Hydroxybutanoyl-CoA:NADP+ oxidoreductase, encoded by (g.25005.CDS.2504 or g.25005.CDS.3975) or (g.25005.CDS.2504 or g.25005.CDS.3975).
- Formamide + H2O → Formate + Ammonium in the cytosol. formamidase (EC 3.5.1.49), no gene assigned.
- Formate + NAD+ → CO2 + NADH in the cytosol. Formate Dehydrogenase (EC 1.2.1.2), encoded by g.25005.CDS.2405 or (g.25005.CDS.3659 or g.25005.CDS.3170) or g.25005.CDS.3247 or g.25005.CDS.3137 or g.25005.CDS.2024.
- CoA + H+ + (S)-malate(2-) ⇌ Acetyl-CoA + glyoxylate + H2O in the cytosol. Glyoxylate synthase, reversible, encoded by g.25005.CDS.358.
- glyoxylate + H2O + NAD+ → 2 H+ + NADH + oxalate(2-) in the cytosol. Glyoxylate Oxidase, encoded by g.25005.CDS.4289 or g.25005.CDS.1583.
- glyoxylate + H+ + NADH → glycolate + NAD+ in the cytosol. Glycolate dehydrogenase (NAD) (EC 1.1.1.26, 1.1.1.29, 1.1.1.79), encoded by (g.25005.CDS.3342 and g.25005.CDS.3342) or g.25005.CDS.3342.
- glyoxylate + H+ + NADPH → glycolate + NADP+ in the cytosol. Glycolate Dehydrogenase (NADP) (EC 1.1.1.79), encoded by g.25005.CDS.3342 and g.25005.CDS.3342.
- ATP + D-glycerate → D-Glycerate 2-phosphate + ADP + H+ in the cytosol. Glycerate Kinase (EC 2.7.1.165, 2.7.1.31), encoded by g.25005.CDS.1538.
- 3-hydroxypyruvate ⇌ 2-Hydroxy-3-oxopropanoate in the cytosol. hydroxypyruvate isomerase (EC 5.3.1.22), encoded by g.25005.CDS.1319.
- 2-phosphonatoglycolate(3-) + H2O → glycolate + phosphate in the cytosol. Phosphoglycolate Phosphatase (EC 3.1.3.18), encoded by g.25005.CDS.3434 or g.25005.CDS.25.

Genes: g.25005.CDS.2504, g.25005.CDS.3975, g.25005.CDS.2405, g.25005.CDS.3659, g.25005.CDS.3170, g.25005.CDS.3247, g.25005.CDS.3137, g.25005.CDS.2024, g.25005.CDS.4289, g.25005.CDS.1583, g.25005.CDS.358, g.25005.CDS.1538, g.25005.CDS.3342, g.25005.CDS.1319, g.25005.CDS.3434, g.25005.CDS.25